Glyoxylate Metabolism in Mycobacterium tuberculosis H37Rv
Subsystem of iNJ661v_SBML_xml (Fxe/biomodels), a genome-scale metabolic model of Mycobacterium tuberculosis H37Rv. It holds 9 reactions and 6 genes.

1. Isocitrate lyase (ICL), EC 4.1.3.1
   Isocitrate => Glyoxylate + Succinate  (cytoplasm)
   Genes: (aceAa and aceAb) or icl1

2. glyoxylate oxidase (GLXO1)
   Glyoxylate + H2O + Nicotinamide-adenine-dinucleotide => 2 H + Nicotinamide-adenine-dinucleotide-reduced + Oxalate  (cytoplasm)

3. oxalate coa ligase (OXACOAL), EC 6.2.1.8
   ATP + Coenzyme-A + Oxalate <=> AMP + Oxalyl-CoA + Diphosphate  (cytoplasm)

4. Oxalyl CoA decarboxylase (OXCDC), EC 4.1.1.8
   H + Oxalyl-CoA => CO2 + Formyl-CoA  (cytoplasm)
   Genes: oxcA

5. Phosphoglycolate phosphatase (PGLYCP), EC 3.1.3.18
   2-Phosphoglycolate + H2O => Glycolate + Phosphate  (cytoplasm)
   Genes: Rv2233

6. Glycolate oxidase (GLYCTO1), EC 1.1.3.15
   Glycolate + O2 => Glyoxylate + Hydrogen-peroxide  (cytoplasm)
   Genes: Rv1257c

7. Glycolate oxidase (GLYCTO2)
   Glycolate + Ubiquinone-8 => Glyoxylate + Ubiquinol-8  (cytoplasm)
   Genes: Rv1257c

8. Glycolate oxidase (GLYCTO3)
   Glycolate + Menaquinone-8 => Glyoxylate + Menaquinol-8  (cytoplasm)
   Genes: Rv1257c

9. Glycolate oxidase (GLYCTO4)
   2-Demethylmenaquinone-8 + Glycolate => 2-Demethylmenaquinol-8 + Glyoxylate  (cytoplasm)
   Genes: Rv1257c